# De Novo Triacylglycerol Biosynthesis TG(14:0/22:2(13Z,16Z)/24:1(15Z)) (SMP0088328, PW089347)

Organism: Rattus norvegicus
Category: Metabolic

## Summary
A triglyceride (TG, triacylglycerol, TAG, or triacylglyceride) is an ester derived from glycerol and three fatty acids. Triglycerides are the main constituents of body fat in humans and other animals, as well as vegetable fat. They are also present in the blood to enable the bidirectional transference of adipose fat and blood glucose from the liver, and are a major component of human skin oils (Wikipedia). De novo biosynthesis of triglycerides is also known as the phosphatidic acid pathway, and it is mainly associated with the liver and adipose tissue. All membrane-localized enzymes are coloured dark green in the image. First, dihydroxyacetone phosphate (or glycerone phosphate) from glycolysis is used by the cytosolic enzyme glycerol-3-phosphate dehydrogenase [NAD(+)] to synthesize sn-glycerol 3-phosphate. Second, the mitochondrial outer membrane enzyme glycerol-3-phosphate acyltransferase esterifies an acyl-group to the sn-1 position of sn-glycerol 3-phosphate to form 1-acyl-sn-glycerol 3-phosphate (lysophosphatidic acid or LPA). The next three steps are localized to the endoplasmic reticulum membrane. The enzyme 1-acyl-sn-glycerol-3-phosphate acyltransferase converts LPA into phosphatidic acid (1,2-diacyl-sn-glycerol 3-phosphate) by esterifying an acyl-group to the sn-2 position of the glycerol backbone. Next, magnesium-dependent phosphatidate phosphatase catalyzes the conversion of phosphatidic acid into diacylglycerol. Last, the enzyme diacylglycerol O-acyltransferase synthesizes triacylglycerol from diacylglycerol and a fatty acyl-CoA.

## Proteins
Glycerol-3-phosphate dehydrogenase [NAD(+)] (Gpd1l, D3ZAP9); Glycerol-3-phosphate acyltransferase 2, mitochondrial (Gpat2, D3ZI76); 1-acylglycerol-3-phosphate O-acyltransferase 1; Lipin 2; Diacylglycerol O-acyltransferase 1 (Dgat1, Q9ERM3)

## Metabolites
Coenzyme A; DG(14:0/22:2(13Z,16Z)/0:0); Dihydroxyacetone phosphate; Docosadienoyl-CoA; Glycerol 3-phosphate; Hydrogen Ion; LPA(14:0/0:0); NAD; NADH; Nervonoyl-CoA; PA(14:0/22:2(13Z,16Z)); Phosphate; TG(14:0/22:2(13Z,16Z)/24:1(15Z)); Tetradecanoyl-CoA; Water

## Steps
1. NADH + Dihydroxyacetone phosphate + Hydrogen Ion => NAD + Glycerol 3-phosphate; catalyst: Glycerol-3-phosphate dehydrogenase [NAD(+)], cytoplasmic (Gpd1l)
2. Tetradecanoyl-CoA + Glycerol 3-phosphate => Coenzyme A + LPA(14:0/0:0); catalyst: Glycerol-3-phosphate acyltransferase 2, mitochondrial (Gpat2)
3. Transport: LPA(14:0/0:0) [Mitochondrial Outer Membrane] => LPA(14:0/0:0) [Endoplasmic Reticulum Membrane]
4. LPA(14:0/0:0) + Docosadienoyl-CoA => Coenzyme A + PA(14:0/22:2(13Z,16Z)); catalyst: 1-acylglycerol-3-phosphate O-acyltransferase 1
5. Water + PA(14:0/22:2(13Z,16Z)) => Phosphate + DG(14:0/22:2(13Z,16Z)/0:0); catalyst: Lipin 2
6. Nervonoyl-CoA + DG(14:0/22:2(13Z,16Z)/0:0) => Coenzyme A + TG(14:0/22:2(13Z,16Z)/24:1(15Z)); catalyst: Diacylglycerol O-acyltransferase (Dgat1)

## Linked pathways
Glycolysis via Dihydroxyacetone phosphate